Pathway: Nucleotide metabolism - Sinorhizobium chiapasense
KEGG pathway schp01232
Organism: Sinorhizobium chiapasense (Prokaryotes > Bacteria > Alphaproteobacteria > Sinorhizobium)
Genes are placed on KEGG's reference pathway by orthology. The organism may not use every step.
Class: Pathway map

Guanine ribonucleotide biosynthesis, IMP => GDP,GTP (module M00050, complete in this genome):
1) IMP => Xanthosine 5'-phosphate. IMP + NAD+ + H2O <=> Xanthosine 5'-phosphate + NADH + H+ (R01130, EC 1.1.1.205). Catalysed by IMP dehydrogenase: guaB (RB548_02505).
2) Xanthosine 5'-phosphate => GMP. ATP + Xanthosine 5'-phosphate + Ammonia <=> AMP + Diphosphate + GMP (R01230, EC 6.3.5.2). Catalysed by GMP synthase (glutamine-hydrolysing): RB548_17465, guaA (RB548_20300). Alternatively: ATP + Xanthosine 5'-phosphate + L-Glutamine + H2O <=> AMP + Diphosphate + GMP + L-Glutamate (R01231, EC 6.3.5.2). Catalysed by GMP synthase (glutamine-hydrolysing): RB548_17465, guaA.
3) GMP <=> GDP. ATP + GMP <=> ADP + GDP (R00332, EC 2.7.4.8). Catalysed by guanylate kinase: gmk (RB548_04870).
4) GDP <=> GTP. ATP + GDP <=> ADP + GTP (R00330, EC 2.7.4.6). Catalysed by nucleoside-diphosphate kinase: ndk (RB548_04955).

Pyrimidine ribonucleotide biosynthesis, UMP => UDP/UTP,CDP/CTP (module M00052, complete in this genome):
1) UMP <=> UDP. ATP + UMP <=> ADP + UDP (R00158, EC 2.7.4.22). Catalysed by uridylate kinase: pyrH (RB548_06680).
2) UDP <=> UTP. ATP + UDP <=> ADP + UTP (R00156, EC 2.7.4.6). Catalysed by nucleoside-diphosphate kinase: ndk.
3) UTP => CTP. ATP + UTP + Ammonia <=> ADP + Orthophosphate + CTP (R00571, EC 6.3.4.2). Catalysed by CTP synthase: RB548_06400. Alternatively: ATP + UTP + L-Glutamine + H2O <=> ADP + Orthophosphate + CTP + L-Glutamate (R00573, EC 6.3.4.2). Catalysed by CTP synthase: RB548_06400.
4) CTP <=> CDP. ATP + CDP <=> ADP + CTP (R00570, EC 2.7.4.6). Catalysed by nucleoside-diphosphate kinase: ndk.

Adenine ribonucleotide degradation, AMP => Urate (module M00958, complete in this genome):
1) AMP => IMP. Reaction R00181. No gene is listed for this step.
2) IMP => Inosine. IMP + H2O <=> Inosine + Orthophosphate (R01126, EC 3.1.3.5). Catalysed by 5'/3'-nucleotidase: surE (RB548_06855); 5'-nucleotidase / UDP-sugar diphosphatase: RB548_15735.
3) From the substrate of step 1: AMP => Adenosine. AMP + H2O <=> Adenosine + Orthophosphate (R00183, EC 3.1.3.5). Catalysed by 5'/3'-nucleotidase: surE; 5'-nucleotidase / UDP-sugar diphosphatase: RB548_15735.
4) Adenosine => Inosine. Adenosine + H2O <=> Inosine + Ammonia (R01560, EC 3.5.4.4). Catalysed by adenosine deaminase: RB548_19235; purine-nucleoside/S-methyl-5'-thioadenosine phosphorylase / adenosine deaminase: pgeF (RB548_13360).
5) Inosine <=> Hypoxanthine. Inosine + Orthophosphate <=> Hypoxanthine + alpha-D-Ribose 1-phosphate (R01863, EC 2.4.2.1). Catalysed by purine-nucleoside phosphorylase: RB548_19215; purine-nucleoside/S-methyl-5'-thioadenosine phosphorylase / adenosine deaminase: pgeF.
6) Hypoxanthine => Xanthine. Hypoxanthine + NAD+ + H2O <=> Xanthine + NADH + H+ (R01768, EC 1.17.1.4). Catalysed by xanthine dehydrogenase YagR molybdenum-binding subunit: RB548_09410, RB548_30135; xanthine dehydrogenase YagS FAD-binding subunit: RB548_09415, RB548_30130; xanthine dehydrogenase small subunit: xdhA (RB548_13755), xdhA (RB548_29570); xanthine dehydrogenase large subunit: xdhB (RB548_13760), xdhB (RB548_29565); xanthine dehydrogenase YagT iron-sulfur-binding subunit: RB548_09420, RB548_30125.
7) Xanthine => Urate. Xanthine + NAD+ + H2O <=> Urate + NADH + H+ (R02103, EC 1.17.1.4). Catalysed by xanthine dehydrogenase YagR molybdenum-binding subunit: RB548_09410, RB548_30135; xanthine dehydrogenase YagS FAD-binding subunit: RB548_09415, RB548_30130; xanthine dehydrogenase small subunit: xdhA; xanthine dehydrogenase large subunit: xdhB; xanthine dehydrogenase YagT iron-sulfur-binding subunit: RB548_09420, RB548_30125.

Adenine ribonucleotide biosynthesis, IMP => ADP,ATP (module M00049, complete in this genome):
1) IMP => N6-(1,2-Dicarboxyethyl)-AMP. GTP + IMP + L-Aspartate <=> GDP + Orthophosphate + N6-(1,2-Dicarboxyethyl)-AMP (R01135, EC 6.3.4.4). Catalysed by adenylosuccinate synthase: RB548_15315.
2) N6-(1,2-Dicarboxyethyl)-AMP => AMP. N6-(1,2-Dicarboxyethyl)-AMP <=> Fumarate + AMP (R01083, EC 4.3.2.2). Catalysed by adenylosuccinate lyase: purB (RB548_08030).
3) AMP <=> ADP. ATP + AMP <=> 2 ADP (R00127, EC 2.7.4.3). Catalysed by adenylate kinase: RB548_06065.
4) ADP <=> ATP. ATP + NDP <=> ADP + Nucleoside triphosphate (R00331, EC 2.7.4.6). Catalysed by nucleoside-diphosphate kinase: ndk.

Guanine ribonucleotide degradation, GMP => Urate (module M00959, complete in this genome):
1) GMP => Guanosine. GMP + H2O <=> Guanosine + Orthophosphate (R01227, EC 3.1.3.5). Catalysed by 5'/3'-nucleotidase: surE; 5'-nucleotidase / UDP-sugar diphosphatase: RB548_15735.
2) Guanosine <=> Guanine. Guanosine + Orthophosphate <=> Guanine + alpha-D-Ribose 1-phosphate (R02147, EC 2.4.2.1). Catalysed by purine-nucleoside phosphorylase: RB548_19215; purine-nucleoside/S-methyl-5'-thioadenosine phosphorylase / adenosine deaminase: pgeF.
3) Guanine => Xanthine. Guanine + H2O <=> Xanthine + Ammonia (R01676, EC 3.5.4.3). Catalysed by guanine deaminase: guaD (RB548_13775), RB548_20565, guaD (RB548_29515).
4) Xanthine => Urate. Reaction R02103 (RB548_09410, RB548_30135, RB548_09415, RB548_30130, xdhA, xdhB, RB548_09420, RB548_30125), as in step 7 of module M00958.

Deoxyribonucleotide biosynthesis, ADP/GDP/CDP/UDP => dATP/dGTP/dCTP/dUTP (module M00053, partly present):
1) ADP => dADP. dADP + Thioredoxin disulfide + H2O <=> Thioredoxin + ADP (R02017, EC 1.17.4.1). Catalysed by ribonucleoside-diphosphate reductase alpha chain: RB548_07830.
2) dADP <=> dATP. ATP + dADP <=> ADP + dATP (R01137, EC 2.7.4.6). Catalysed by nucleoside-diphosphate kinase: ndk.
3) New starting compound: GDP => dGDP. dGDP + Thioredoxin disulfide + H2O <=> GDP + Thioredoxin (R02019, EC 1.17.4.1). Catalysed by ribonucleoside-diphosphate reductase alpha chain: RB548_07830.
4) dGDP <=> dGTP. ATP + dGDP <=> ADP + dGTP (R01857, EC 2.7.4.6). Catalysed by nucleoside-diphosphate kinase: ndk.
5) New starting compound: CDP => dCDP. dCDP + Thioredoxin disulfide + H2O <=> Thioredoxin + CDP (R02024, EC 1.17.4.1). Catalysed by ribonucleoside-diphosphate reductase alpha chain: RB548_07830.
6) dCDP <=> dCTP. ATP + dCDP <=> ADP + dCTP (R02326, EC 2.7.4.6). Catalysed by nucleoside-diphosphate kinase: ndk.
7) New starting compound: UDP <=> dUDP. dUDP + Thioredoxin disulfide + H2O <=> Thioredoxin + UDP (R02018, EC 1.17.4.1). Catalysed by ribonucleoside-diphosphate reductase alpha chain: RB548_07830.
8) dUDP <=> dUTP. ATP + dUDP <=> ADP + dUTP (R02331, EC 2.7.4.6). Catalysed by nucleoside-diphosphate kinase: ndk.

Pyrimidine deoxyribonucleotide biosynthesis, UDP => dTTP (module M00938, partly present):
1) UDP <=> dUDP. Reaction R02018 (RB548_07830), as in step 7 of module M00053.
2) dUDP <=> dUTP. Reaction R02331 (ndk), as in step 8 of module M00053.
3) dUTP => dUMP. dUTP + H2O <=> dUMP + Diphosphate (R02100, EC 3.6.1.23). Catalysed by dUTP diphosphatase: dut (RB548_20490).
4) dUMP => dTMP. dUMP + 5,10-Methylenetetrahydrofolate <=> Dihydrofolate + dTMP (R02101, EC 2.1.1.45). Catalysed by thymidylate synthase: RB548_12265.
5) dTMP => dTDP. ATP + dTMP <=> ADP + dTDP (R02094, EC 2.7.4.9). Catalysed by dTMP kinase: tmk (RB548_07630).
6) dTDP <=> dTTP. ATP + dTDP <=> ADP + dTTP (R02093, EC 2.7.4.6). Catalysed by nucleoside-diphosphate kinase: ndk.

Further reactions:
- AMP => Adenine. AMP + H2O <=> Adenine + D-Ribose 5-phosphate (R00182, EC 3.2.2.4). Catalysed by AMP nucleosidase: RB548_04025.
- Adenine <=> AMP. AMP + Diphosphate <=> Adenine + 5-Phospho-alpha-D-ribose 1-diphosphate (R00190, EC 2.4.2.7). Catalysed by adenine phosphoribosyltransferase: RB548_13455.
- Adenine => Hypoxanthine. Adenine + H2O <=> Hypoxanthine + Ammonia (R01244, EC 3.5.4.2). Catalysed by adenine deaminase: ade (RB548_13665).
- Hypoxanthine => IMP. IMP + Diphosphate <=> Hypoxanthine + 5-Phospho-alpha-D-ribose 1-diphosphate (R01132, EC 2.4.2.8). Catalysed by hypoxanthine phosphoribosyltransferase: hpt (RB548_15010).
- dGTP => Deoxyguanosine. dGTP + H2O <=> Deoxyguanosine + Triphosphate (R01856, EC 3.1.5.1). Catalysed by dGTPase: RB548_06800.
- dGMP => Deoxyguanosine. dGMP + H2O <=> Deoxyguanosine + Orthophosphate (R01968, EC 3.1.3.5, 3.1.3.89). Catalysed by 5'/3'-nucleotidase: surE; 5'-nucleotidase: RB548_04395, RB548_04665; 5'-nucleotidase / UDP-sugar diphosphatase: RB548_15735.
- Deoxyguanosine <=> Guanine. Deoxyguanosine + Orthophosphate <=> Guanine + 2-Deoxy-D-ribose 1-phosphate (R01969, EC 2.4.2.1). Catalysed by purine-nucleoside phosphorylase: RB548_19215.
- Guanine => GMP. GMP + Diphosphate <=> Guanine + 5-Phospho-alpha-D-ribose 1-diphosphate (R01229, EC 2.4.2.22, 2.4.2.8). Catalysed by hypoxanthine phosphoribosyltransferase: hpt; xanthine phosphoribosyltransferase: gpt (RB548_07300).
- dGMP <=> dGDP. ATP + dGMP <=> ADP + dGDP (R02090, EC 2.7.4.8). Catalysed by guanylate kinase: gmk.
- Cytosine => Uracil. Cytosine + H2O <=> Uracil + Ammonia (R00974, EC 3.5.4.1). Catalysed by cytosine/creatinine deaminase: RB548_28005.
- Uracil => UMP. UMP + Diphosphate <=> Uracil + 5-Phospho-alpha-D-ribose 1-diphosphate (R00966, EC 2.4.2.9). Catalysed by uracil phosphoribosyltransferase: upp (RB548_19230).
- UMP => Uridine. UMP + H2O <=> Uridine + Orthophosphate (R00963, EC 3.1.3.5). Catalysed by 5'/3'-nucleotidase: surE; 5'-nucleotidase / UDP-sugar diphosphatase: RB548_15735.
- CMP => Cytidine. CMP + H2O <=> Cytidine + Orthophosphate (R00511, EC 3.1.3.5). Catalysed by 5'/3'-nucleotidase: surE; 5'-nucleotidase / UDP-sugar diphosphatase: RB548_15735.
- CMP <=> CDP. ATP + CMP <=> ADP + CDP (R00512, EC 2.7.4.25). Catalysed by CMP/dCMP kinase: cmk (RB548_19940).
- Cytidine => Uridine. Cytidine + H2O <=> Uridine + Ammonia (R01878, EC 3.5.4.5). Catalysed by cytidine deaminase: RB548_19210.
- dUMP => dUDP. ATP + dUMP <=> ADP + dUDP (R02098, EC 2.7.4.9). Catalysed by dTMP kinase: tmk.
- dUMP => Deoxyuridine. dUMP + H2O <=> Deoxyuridine + Orthophosphate (R02102, EC 3.1.3.5, 3.1.3.89). Catalysed by 5'/3'-nucleotidase: surE; 5'-nucleotidase: RB548_04395, RB548_04665; 5'-nucleotidase / UDP-sugar diphosphatase: RB548_15735.
- Deoxyuridine => dUMP. ATP + Deoxyuridine <=> ADP + dUMP (R02099, EC 2.7.1.21). Catalysed by thymidine kinase: RB548_13630.
- dCMP => Deoxycytidine. dCMP + H2O <=> Deoxycytidine + Orthophosphate (R01664, EC 3.1.3.5, 3.1.3.89). Catalysed by 5'/3'-nucleotidase: surE; 5'-nucleotidase: RB548_04395, RB548_04665; 5'-nucleotidase / UDP-sugar diphosphatase: RB548_15735.
- dCMP <=> dCDP. ATP + dCMP <=> ADP + dCDP (R01665, EC 2.7.4.25). Catalysed by CMP/dCMP kinase: cmk.
- Deoxycytidine => Deoxyuridine. Deoxycytidine + H2O <=> Deoxyuridine + Ammonia (R02485, EC 3.5.4.5). Catalysed by cytidine deaminase: RB548_19210.
- dCTP => dUTP. dCTP + H2O <=> dUTP + Ammonia (R02325, EC 3.5.4.13). Catalysed by dCTP deaminase: RB548_00775.
- dTMP => Thymidine. dTMP + H2O <=> Thymidine + Orthophosphate (R01569, EC 3.1.3.5, 3.1.3.89). Catalysed by 5'/3'-nucleotidase: surE; 5'-nucleotidase: RB548_04395, RB548_04665; 5'-nucleotidase / UDP-sugar diphosphatase: RB548_15735.
- Thymidine => dTMP. ATP + Thymidine <=> ADP + dTMP (R01567, EC 2.7.1.21). Catalysed by thymidine kinase: RB548_13630.
- Thymidine <=> Thymine. Thymidine + Orthophosphate <=> Thymine + 2-Deoxy-D-ribose 1-phosphate (R01570, EC 2.4.2.4). Catalysed by thymidine phosphorylase: deoA (RB548_19220).
- dTTP => dTMP. dTTP + H2O <=> dTMP + Diphosphate (R11323, EC 3.6.1.9, 3.6.1.-). Catalysed by nucleoside triphosphate diphosphatase: mazG (RB548_06530); nucleoside triphosphate pyrophosphatase: RB548_01220, RB548_18465.
- Adenosine <=> Adenine. Adenosine + Orthophosphate <=> Adenine + alpha-D-Ribose 1-phosphate (R01561, EC 2.4.2.1). Catalysed by purine-nucleoside phosphorylase: RB548_19215; purine-nucleoside/S-methyl-5'-thioadenosine phosphorylase / adenosine deaminase: pgeF.
- Xanthine => Xanthosine 5'-phosphate. Xanthosine 5'-phosphate + Diphosphate <=> Xanthine + 5-Phospho-alpha-D-ribose 1-diphosphate (R02142, EC 2.4.2.22, 2.4.2.8). Catalysed by hypoxanthine phosphoribosyltransferase: hpt; xanthine phosphoribosyltransferase: gpt.
- Xanthosine 5'-phosphate => Xanthosine. Xanthosine 5'-phosphate + H2O <=> Xanthosine + Orthophosphate (R02719, EC 3.1.3.5). Catalysed by 5'/3'-nucleotidase: surE; 5'-nucleotidase / UDP-sugar diphosphatase: RB548_15735.
- Xanthosine <=> Xanthine. Xanthosine + Orthophosphate <=> Xanthine + alpha-D-Ribose 1-phosphate (R02297, EC 2.4.2.1). Catalysed by purine-nucleoside phosphorylase: RB548_19215.
- ATP => AMP. ATP + H2O <=> AMP + Diphosphate (R00087, EC 3.6.1.9). Catalysed by nucleoside triphosphate diphosphatase: mazG.
- GTP => GMP. GTP + H2O <=> GMP + Diphosphate (R00426, EC 3.6.1.9). Catalysed by nucleoside triphosphate diphosphatase: mazG.
- UTP => UMP. UTP + H2O <=> UMP + Diphosphate (R00662, EC 3.6.1.9, 3.6.1.-). Catalysed by nucleoside triphosphate diphosphatase: mazG; nucleoside triphosphate pyrophosphatase: RB548_01220, RB548_18465.
- CTP => CMP. CTP + H2O <=> CMP + Diphosphate (R00515, EC 3.6.1.9, 3.6.1.-). Catalysed by nucleoside triphosphate diphosphatase: mazG; nucleoside triphosphate pyrophosphatase: RB548_01220, RB548_18465.
- XTP => Xanthosine 5'-phosphate. XTP + H2O <=> Xanthosine 5'-phosphate + Diphosphate (R02720, EC 3.6.1.66). Catalysed by XTP/dITP diphosphohydrolase: rdgB (RB548_00035).
- dIDP <=> dITP. ATP + dIDP <=> ADP + dITP (R03530, EC 2.7.4.6). Catalysed by nucleoside-diphosphate kinase: ndk.
- dITP => 2'-Deoxyinosine 5'-phosphate. dITP + H2O <=> 2'-Deoxyinosine 5'-phosphate + Diphosphate (R03531, EC 3.6.1.66). Catalysed by XTP/dITP diphosphohydrolase: rdgB.
- 2'-Deoxyinosine 5'-phosphate => Deoxyinosine. 2'-Deoxyinosine 5'-phosphate + H2O <=> Deoxyinosine + Orthophosphate (R12958, EC 3.1.3.5, 3.1.3.89). Catalysed by 5'/3'-nucleotidase: surE; 5'-nucleotidase: RB548_04395, RB548_04665; 5'-nucleotidase / UDP-sugar diphosphatase: RB548_15735.
- Deoxyinosine <=> Hypoxanthine. Deoxyinosine + Orthophosphate <=> Hypoxanthine + 2-Deoxy-D-ribose 1-phosphate (R02748, EC 2.4.2.1). Catalysed by purine-nucleoside phosphorylase: RB548_19215.
- IDP <=> ITP. ATP + IDP <=> ADP + ITP (R00722, EC 2.7.4.6). Catalysed by nucleoside-diphosphate kinase: ndk.
- dAMP <=> dADP. ATP + dAMP <=> ADP + dADP (R01547, EC 2.7.4.3). Catalysed by adenylate kinase: RB548_06065.
- dAMP => Deoxyadenosine. dAMP + H2O <=> Deoxyadenosine + Orthophosphate (R02088, EC 3.1.3.5, 3.1.3.89). Catalysed by 5'/3'-nucleotidase: surE; 5'-nucleotidase: RB548_04395, RB548_04665; 5'-nucleotidase / UDP-sugar diphosphatase: RB548_15735.
- Deoxyadenosine => Deoxyinosine. Deoxyadenosine + H2O <=> Deoxyinosine + Ammonia (R02556, EC 3.5.4.4). Catalysed by adenosine deaminase: RB548_19235.
- Deoxyadenosine <=> Adenine. Deoxyadenosine + Orthophosphate <=> Adenine + 2-Deoxy-D-ribose 1-phosphate (R02557, EC 2.4.2.1). Catalysed by purine-nucleoside phosphorylase: RB548_19215.

Modules complete in this genome:
- Adenine ribonucleotide biosynthesis, IMP => ADP,ATP (M00049)
- Guanine ribonucleotide biosynthesis, IMP => GDP,GTP (M00050)
- Pyrimidine ribonucleotide biosynthesis, UMP => UDP/UTP,CDP/CTP (M00052)
- Guanine ribonucleotide degradation, GMP => Urate (M00959)
- Adenine ribonucleotide degradation, AMP => Urate (M00958)
